# Cardiolipin Biosynthesis CL(15:0/17:0/24:0/i-24:0) (SMP0205018)

Organism: Homo sapiens
Category: Metabolite Pathway / Metabolic

## Summary
Cardiolipin (CL) is an important component of the inner mitochondrial membrane where it constitutes about 20% of the total lipid composition. It is essential for the optimal function of numerous enzymes that are involved in mitochondrial energy metabolism (Wikipedia). Cardiolipin biosynthesis occurs mainly in the mitochondria, but there also exists an alternative synthesis route for CDP-diacylglycerol that takes place in the endoplasmic reticulum. This second route may supplement this pathway. All membrane-localized enzymes are coloured dark green in the image. First, dihydroxyacetone phosphate (or glycerone phosphate) from glycolysis is used by the cytosolic enzyme glycerol-3-phosphate dehydrogenase [NAD(+)] to synthesize sn-glycerol 3-phosphate. Second, the mitochondrial outer membrane enzyme glycerol-3-phosphate acyltransferase esterifies an acyl-group to the sn-1 position of sn-glycerol 3-phosphate to form 1-acyl-sn-glycerol 3-phosphate (lysophosphatidic acid or LPA). Third, the enzyme 1-acyl-sn-glycerol-3-phosphate acyltransferase converts LPA into phosphatidic acid (PA or 1,2-diacyl-sn-glycerol 3-phosphate) by esterifying an acyl-group to the sn-2 position of the glycerol backbone. PA is then transferred to the inner mitochondrial membrane to continue cardiolipin synthesis. Fourth, magnesium-dependent phosphatidate cytidylyltransferase catalyzes the conversion of PA into CDP-diacylglycerol. Fifth, CDP-diacylglycerol--glycerol-3-phosphate 3-phosphatidyltransferase synthesizes phosphatidylglycerophosphate (PGP). Sixth, phosphatidylglycerophosphatase and protein-tyrosine phosphatase dephosphorylates PGP to form phosphatidylglycerol (PG). Last, cardiolipin synthase catalyzes the synthesis of cardiolipin by transferring a phosphatidyl group from a second CDP-diacylglycerol to PG. It requires a divalent metal cation cofactor.

## References
PMID 16678169, PMID 21173190, PMID 22409430, PMID 18238778, PMID 16460752, PMID 24549054, PMID 7772607, PMID 14702039, PMID 17974005